filtered-Reactions.tbl (DriesClose/Validation-PaRMMoSaHN): chitin derivatives degradation
Organism: an organism or community that the file does not name
5 reactions and 3 genes.

1. N-Acetyl-D-glucosamine-6-phosphate amidohydrolase (rxn01484_c0), EC 3.5.1.25, 3.5.1.80
   H2O + N-Acetyl-D-glucosamine 6-phosphate → Acetate + D-Glucosamine phosphate  (cytosol)
   Genes: BCPNCO_01080

2. N-Acetyl-D-galactosamine 6-phosphate amidohydrolase (rxn03504_c0), EC 3.5.1.25, 3.5.1.80
   H2O + N-Acetyl-D-galactosamine 6-phosphate ⇌ Acetate + D-Galactosamine 6-phosphate  (cytosol)
   Genes: BCPNCO_01080

3. D-glucosamine-6-phosphate aminohydrolase (ketol isomerizing) (rxn00552_c0), EC 3.5.99.6, 5.3.1.10
   H2O + D-Glucosamine phosphate → NH3 + D-fructose-6-phosphate  (cytosol)
   Genes: BCPNCO_01075

4. D-glucosamine-6-phosphate aminohydrolase (ketol isomerizing) (rxn15061_c0), EC 3.5.99.6, 5.3.1.10
   H2O + D-Glucosamine phosphate → NH3 + 6-O-phosphonato-beta-D-fructofuranose  (cytosol)
   Genes: BCPNCO_01075

5. N-Acetyl-D-glucosamine 1-phosphate 1,6-phosphomutase (rxn01505_c0), EC 5.4.2.3, 2.7.5.2
   N-Acetyl-D-glucosamine 6-phosphate ⇌ N-Acetyl-D-glucosamine1-phosphate  (cytosol)
   Genes: BCPNCO_02660

Genes: BCPNCO_01075, BCPNCO_01080, BCPNCO_02660